Nucleotide sugar metabolism in Pseudomonas aeruginosa DK2
Subsystem of AGORA2 Pseudomonas aeruginosa DK2, a genome-scale metabolic model of Pseudomonas aeruginosa DK2, version 2.01. It holds 4 reactions and 8 genes.
Reactions are grouped by the subsystem they have in other AGORA2 strains.

1. GTP:alpha-D-glucose-1-phosphate guanylyltransferase
   D-Glucose 1-phosphate + GTP + H+ -> GDP-glucose + Diphosphate  (cytoplasm)
   Genes: WP_003091155.1 or PADK2_RS09540

2. CDP-3,6-dideoxy-D-glucose 2-epimerase
   CDP-3,6-dideoxy-D-glucose <-> CDP-3,6-dideoxy-D-mannose  (cytoplasm)
   Genes: PADK2_RS08600 or WP_003116423.1

3. Glucose-1-Phosphate Thymidylyltransferase, EC 2.7.7.24
   dTTP + D-Glucose 1-phosphate + H+ -> dTDP-glucose(2-) + Diphosphate  (cytoplasm)
   Genes: WP_003118021.1 or PADK2_RS27330
   MetaNetX MNXR69063

4. DTDPglucose 4, 6-Dehydratase, EC 4.2.1.46
   dTDP-glucose(2-) -> dTDP-4-dehydro-6-deoxy-alpha-D-glucose(2-) + H2O  (cytoplasm)
   Genes: WP_003096179.1 or PADK2_RS27320
   MetaNetX MNXR5009

Genes: WP_003091155.1, PADK2_RS09540, PADK2_RS08600, WP_003116423.1, WP_003118021.1, PADK2_RS27330, WP_003096179.1, PADK2_RS27320